# Cardiolipin Biosynthesis CL(i-12:0/i-14:0/a-25:0/18:2(9Z,11Z))[rac] (SMP0560658)

Organism: Bos taurus
Category: Metabolite Pathway / Metabolic
Propagated by homology from SMP0390325

## Description
Cardiolipin (CL) is an important component of the inner mitochondrial membrane where it constitutes about 20% of the total lipid composition. It is essential for the optimal function of numerous enzymes that are involved in mitochondrial energy metabolism (Wikipedia). Cardiolipin biosynthesis occurs mainly in the mitochondria, but there also exists an alternative synthesis route for CDP-diacylglycerol that takes place in the endoplasmic reticulum. This second route may supplement this pathway. All membrane-localized enzymes are coloured dark green in the image. First, dihydroxyacetone phosphate (or glycerone phosphate) from glycolysis is used by the cytosolic enzyme glycerol-3-phosphate dehydrogenase [NAD(+)] to synthesize sn-glycerol 3-phosphate. Second, the mitochondrial outer membrane enzyme glycerol-3-phosphate acyltransferase esterifies an acyl-group to the sn-1 position of sn-glycerol 3-phosphate to form 1-acyl-sn-glycerol 3-phosphate (lysophosphatidic acid or LPA). Third, the enzyme 1-acyl-sn-glycerol-3-phosphate acyltransferase converts LPA into phosphatidic acid (PA or 1,2-diacyl-sn-glycerol 3-phosphate) by esterifying an acyl-group to the sn-2 position of the glycerol backbone. PA is then transferred to the inner mitochondrial membrane to continue cardiolipin synthesis. Fourth, magnesium-dependent phosphatidate cytidylyltransferase catalyzes the conversion of PA into CDP-diacylglycerol. Fifth, CDP-diacylglycerol--glycerol-3-phosphate 3-phosphatidyltransferase synthesizes phosphatidylglycerophosphate (PGP). Sixth, phosphatidylglycerophosphatase and protein-tyrosine phosphatase dephosphorylates PGP to form phosphatidylglycerol (PG). Last, cardiolipin synthase catalyzes the synthesis of cardiolipin by transferring a phosphatidyl group from a second CDP-diacylglycerol to PG. It requires a divalent metal cation cofactor.

## Reactions among these elements
1. Dihydroxyacetone phosphate + NADH => Glycerol 3-phosphate + NAD; catalysed by Glycerol-3-phosphate dehydrogenase [NAD(+)], cytoplasmic (GPD1)
2. Isododecanoyl-CoA + Glycerol 3-phosphate => Coenzyme A + LysoPA(i-12:0/0:0); catalysed by Glycerol-3-phosphate acyltransferase
3. LysoPA(i-12:0/0:0) + Isotetradecanoyl-CoA => PA(i-12:0/i-14:0) + Coenzyme A; catalysed by 1-Acyl-sn-glycerol-3-phosphate acyltransferase epsilon
4. Cytidine triphosphate + PA(i-12:0/i-14:0) => Pyrophosphate + CDP-DG(i-12:0/i-14:0); catalysed by Phosphatidate cytidylyltransferase 2
5. CDP-DG(i-12:0/i-14:0) + Glycerol 3-phosphate => PGP(i-12:0/i-14:0) + Cytidine monophosphate; catalysed by CDP-diacylglycerol--glycerol-3-phosphate 3-phosphatidyltransferase, mitochondrial

## Proteins
Glycerol-3-phosphate dehydrogenase [NAD(+)], cytoplasmic (GPD1, Q5EA88); Glycerol-3-phosphate dehydrogenase [NAD(+)], cytoplasmic (GPD1, Q2HJE6); Phosphatidate cytidylyltransferase 2 (CDS2, A0JNC1); CDP-diacylglycerol--glycerol-3-phosphate 3-phosphatidyltransferase, mitochondrial (PGS1, Q2KJ28); Glycerol-3-phosphate acyltransferase; 1-Acyl-sn-glycerol-3-phosphate acyltransferase epsilon; Phosphatidylglycerophosphatase and protein-tyrosine phosphatase 1; Cardiolipin synthase

## Genes in the diagram
GPAM, AGPAT4, PTPMT1, CRLS1

## Metabolites
CDP-DG(a-25:0/18:2(9Z,11Z)); CDP-DG(i-12:0/i-14:0); Coenzyme A; Cytidine monophosphate; Cytidine triphosphate; Dihydroxyacetone phosphate; Glycerol 3-phosphate; Hydrogen Ion; Isododecanoyl-CoA; Isotetradecanoyl-CoA; LysoPA(i-12:0/0:0); NAD; NADH; PA(i-12:0/i-14:0); PG(16:0/16:0); PGP(i-12:0/i-14:0); Phosphate; Pyrophosphate; Water

## References
PMID 16305752, PMID 16276094, PMID 19393038